One subsystem of Automatically generated from KEGG database (SysBioChalmers/RAVEN), a genome-scale metabolic model of an organism or community that the file does not name: 49 reactions.

1. 4'-demethylrebeccamycin D-glucose-lyase, EC 4.3.3.5
   H2O + 1,11-dichloro-12-(beta-D-glucopyranosyl)-12,13-dihydro-5H-indolo[2,3-a]pyrrolo[3,4-c]carbazole-5,7(6H)-dione ⇌ beta-D-Glucose + Dichloroarcyriaflavin A

2. dichlorochromopyrrolate,NADH:oxygen 2,5-oxidoreductase (dichloroarcyriaflavin A-forming), EC 1.13.12.17
   4 NADH + 4 O2 + 4 H+ + 3,4-Bis(7-chloroindol-3-yl)pyrrole-2,5-dicarboxylate ⇌ 6 H2O + 4 NAD + 2 CO2 + Dichloroarcyriaflavin A

3. S-adenosyl-L-methionine:demethylrebeccamycin-D-glucose O-methyltransferase, EC 2.1.1.164
   S-Adenosyl-L-methionine + 1,11-dichloro-12-(beta-D-glucopyranosyl)-12,13-dihydro-5H-indolo[2,3-a]pyrrolo[3,4-c]carbazole-5,7(6H)-dione ⇌ S-Adenosyl-homocysteine + 1,11-dichloro-12-(4-O-methyl-beta-D-glucopyranosyl)-12,13-dihydro-5H-indolo[2,3-a]pyrrolo[3,4-c]carbazole-5,7(6H)-dione

4. S-adenosyl-L-methionine:3'-demethylstaurosporine O-methyltransferase, EC 2.1.1.139
   S-Adenosyl-L-methionine + 3'-Demethylstaurosporine ⇌ S-Adenosyl-homocysteine + Staurosporine

5. S-adenosyl-L-methionine:6-hydroxytryprostatin B O-methyltransferase, EC 2.1.1.293
   S-Adenosyl-L-methionine + (3S,8aS)-3-{[6-hydroxy-2-(3-methylbut-2-en-1-yl)-1H-indol-3-yl]methyl}hexahydropyrrolo[1,2-a]pyrazine-1,4-dione ⇌ S-Adenosyl-homocysteine + (3S,8aS)-3-{[6-methoxy-2-(3-methylbut-2-en-1-yl)-1H-indol-3-yl]methyl}hexahydropyrrolo[1,2-a]pyrazine-1,4-dione

6. R12443, EC 2.1.1.-
   S-Adenosyl-L-methionine + C22167 ⇌ S-Adenosyl-homocysteine + C22168

7. R12447, EC 2.1.1.-
   S-Adenosyl-L-methionine + C22169 ⇌ S-Adenosyl-homocysteine + C22171

8. R12448, EC 1.14.14.-
   O2 + Reduced flavoprotein + C22171 ⇌ H2O + Oxidized flavoprotein + C22172

9. tryprostatin B,[reduced NADPH---hemoprotein reductase]:oxygen oxidoreductase (6-hydroxytryprostatin B-forming), EC 1.14.14.118
   O2 + Reduced flavoprotein + (3S,8aS)-3-{[2-(3-methylbut-2-en-1-yl)-1H-indol-3-yl]methyl}hexahydropyrrolo[1,2-a]pyrazine-1,4-dione ⇌ H2O + Oxidized flavoprotein + (3S,8aS)-3-{[6-hydroxy-2-(3-methylbut-2-en-1-yl)-1H-indol-3-yl]methyl}hexahydropyrrolo[1,2-a]pyrazine-1,4-dione

10. fumitremorgin C,[reduced NADPH---hemoprotein reductase]:oxygen oxidoreductase (12alpha,13alpha-dihydroxyfumitremorgin C-forming), EC 1.14.14.119
   2 O2 + 2 Reduced flavoprotein + (5aS,12S,14aS)-9-methoxy-12-(2-methylprop-1-en-1-yl)-1,2,3,5a,6,11,12,14a-octahydro-5H,14H-pyrrolo[1'',2'':4',5']pyrazino[1',2':1,6]pyrido[3,4-b]indole-5,14-dione ⇌ 2 H2O + 2 Oxidized flavoprotein + (5aR,6S,12S,14aS)-5a,6-dihydroxy-9-methoxy-12-(2-methylprop-1-en-1-yl)-1,2,3,5a,6,11,12,14a-octahydro-5H,14H-pyrrolo[1'',2'':4',5']pyrazino[1',2':1,6]pyrido[3,4-b]indole-5,14-dione

11. tryprostatin A,[reduced NADPH---hemoprotein reductase]:oxygen oxidoreductase, EC 1.14.19.71
   O2 + Reduced flavoprotein + (3S,8aS)-3-{[6-methoxy-2-(3-methylbut-2-en-1-yl)-1H-indol-3-yl]methyl}hexahydropyrrolo[1,2-a]pyrazine-1,4-dione ⇌ 2 H2O + Oxidized flavoprotein + (5aS,12S,14aS)-9-methoxy-12-(2-methylprop-1-en-1-yl)-1,2,3,5a,6,11,12,14a-octahydro-5H,14H-pyrrolo[1'',2'':4',5']pyrazino[1',2':1,6]pyrido[3,4-b]indole-5,14-dione

12. R12441, EC 1.14.14.-
   2 O2 + 2 Reduced flavoprotein + C22165 ⇌ 3 H2O + 2 Oxidized flavoprotein + C22166

13. R12442, EC 1.14.14.-
   O2 + Reduced flavoprotein + C22166 ⇌ H2O + Oxidized flavoprotein + C22167

14. R12444, EC 1.14.14.-
   O2 + Reduced flavoprotein + C22165 ⇌ H2O + Oxidized flavoprotein + C22169

15. R12445, EC 1.14.14.-
   O2 + Reduced flavoprotein + C22169 ⇌ 2 H2O + Oxidized flavoprotein + C22170

16. R12446, EC 1.14.14.-
   O2 + Reduced flavoprotein + C22170 ⇌ H2O + Oxidized flavoprotein + C22167

17. dimethylallyl-diphosphate:12alpha,13alpha-dihydroxyfumitremorgin C dimethylallyl-N-1-transferase, EC 2.5.1.110
   DMAPP + (5aR,6S,12S,14aS)-5a,6-dihydroxy-9-methoxy-12-(2-methylprop-1-en-1-yl)-1,2,3,5a,6,11,12,14a-octahydro-5H,14H-pyrrolo[1'',2'':4',5']pyrazino[1',2':1,6]pyrido[3,4-b]indole-5,14-dione ⇌ PPi + (5aR,6S,12S,14aS)-5a,6-dihydroxy-9-methoxy-11-(3-methylbut-2-en-1-yl)-12-(2-methylprop-1-en-1-yl)-1,2,3,5a,6,11,12,14a-octahydro-5H,14H-pyrrolo[1'',2'':4',5']pyrazino[1',2':1,6]pyrido[3,4-b]indole-5,14-dione

18. fumitremorgin B,2-oxoglutarate:oxygen oxidoreductase (verruculogen-forming), EC 1.14.11.38
   2 O2 + 2-Oxoglutarate + AH2 + (5aR,6S,12S,14aS)-5a,6-dihydroxy-9-methoxy-11-(3-methylbut-2-en-1-yl)-12-(2-methylprop-1-en-1-yl)-1,2,3,5a,6,11,12,14a-octahydro-5H,14H-pyrrolo[1'',2'':4',5']pyrazino[1',2':1,6]pyrido[3,4-b]indole-5,14-dione ⇌ H2O + CO2 + A + Succinate + (5R,10S,10aR,14aS,15bS)-10,10a-dihydroxy-6-methoxy-2,2-dimethyl-5-(2-methylprop-1-en-1-yl)-1,10,10a,14,14a,15b-hexahydro-12H-3,4-dioxa-5a,11a,15a-triazacycloocta[1,2,3-lm]indeno[5,6-b]fluorene-11,15(2H,13H)-dione

19. dimethylallyl-diphosphate:verruculogen dimethylallyl-O-transferase, EC 2.5.1.107
   DMAPP + (5R,10S,10aR,14aS,15bS)-10,10a-dihydroxy-6-methoxy-2,2-dimethyl-5-(2-methylprop-1-en-1-yl)-1,10,10a,14,14a,15b-hexahydro-12H-3,4-dioxa-5a,11a,15a-triazacycloocta[1,2,3-lm]indeno[5,6-b]fluorene-11,15(2H,13H)-dione ⇌ PPi + (5R,10S,10aR,14aS,15bS)-10a-hydroxy-7-methoxy-2,2-dimethyl-10-[(3-methylbut-2-en-1-yl)oxy]-5-(2-methylprop-1-en-1-yl)-1,10,10a,14,14a,15b-hexahydro-12H-3,4-dioxa-5a,11a,15a-triazacycloocta[1,2,3-lm]indeno[5,6-b]fluorene-11,15(H,13H)-dione

20. L-tryptophan:FADH2 oxidoreductase (7-halogenating), EC 1.14.19.9
   O2 + L-Tryptophan + H+ + Cl- + FADH2 ⇌ 2 H2O + FAD + (2S)-2-azaniumyl-3-(7-chloro-1H-indol-3-yl)propanoate

21. 7-chloro-L-tryptophan:oxygen oxidoreductase, EC 1.4.3.23
   O2 + (2S)-2-azaniumyl-3-(7-chloro-1H-indol-3-yl)propanoate ⇌ H2O2 + 2-Imino-3-(7-chloroindol-3-yl)propanoate

22. 2-imino-3-(7-chloroindol-3-yl)propanoate ammonia-lyase (dichlorochromopyrrolate-forming);, EC 1.21.98.2
   O2 + 4 2-Imino-3-(7-chloroindol-3-yl)propanoate ⇌ 2 H2O + 2 NH3 + 2 3,4-Bis(7-chloroindol-3-yl)pyrrole-2,5-dicarboxylate

23. R11105
   O2 + (2S)-2-azaniumyl-3-(7-chloro-1H-indol-3-yl)propanoate ⇌ 2 H2O + CO2 + C21110
   Note: Incomplete reaction

24. R11106, EC 1.14.19.-
   O2 + H+ + Cl- + FADH2 + C21110 ⇌ 2 H2O + FAD + C21109

25. R11107, EC 1.14.13.-
   2 NADPH + 2 O2 + 2 H+ + C21109 ⇌ 2 H2O + 2 NADP + Pyrrolnitrin
   Note: Incomplete reaction

26. R10661
   2 ATP + L-Tryptophan + L-Proline ⇌ 2 PPi + 2 AMP + (3S,8aS)-3-(1H-indol-3-ylmethyl)hexahydropyrrolo[1,2-a]pyrazine-1,4-dione

27. dimethylallyl-diphosphate:brevianamide-F dimethylallyl-C-2-transferase, EC 2.5.1.106
   DMAPP + (3S,8aS)-3-(1H-indol-3-ylmethyl)hexahydropyrrolo[1,2-a]pyrazine-1,4-dione ⇌ PPi + (3S,8aS)-3-{[2-(3-methylbut-2-en-1-yl)-1H-indol-3-yl]methyl}hexahydropyrrolo[1,2-a]pyrazine-1,4-dione

28. R11119, EC 1.4.3.-
   O2 + L-Tryptophan ⇌ H2O2 + C21124

29. R11120
   2 C21124 ⇌ C21125
   Note: Incomplete reaction

30. R11121, EC 1.13.12.-
   2 NADH + 2 O2 + 3 H+ + C21125 ⇌ 3 H2O + 2 NAD + 2 CO2 + C21126

31. R11122, EC 2.4.-.-
   dTDP-3-amino-2,3,6-trideoxy-L-allose + C21126 ⇌ dTDP + C21127

32. R11123
   C21127 ⇌ C21128
   Note: Incomplete reaction

33. R11129
   C21128 ⇌ 3'-Demethylstaurosporine
   Note: Incomplete reaction

34. R11131
   2 C21124 ⇌ C21131
   Note: Incomplete reaction

35. protodeoxyviolaceinate,NADPH:O2 oxidoreductase, EC 1.14.13.224
   NADPH + O2 + H+ + C21131 ⇌ H2O + NADP + C21132

36. R11133
   O2 + C21132 → H2O + CO2 + C21133

37. protodeoxyviolaceinate,NADH:O2 oxidoreductase, EC 1.14.13.224
   NADH + O2 + H+ + C21131 ⇌ H2O + NAD + C21132

38. protodeoxyviolaceinate,NADPH:O2 oxidoreductase, EC 1.14.13.217
   NADPH + O2 + H+ + C21131 ⇌ H2O + NADP + C21134

39. protoviolaceinate,NADPH:O2 oxidoreductase, EC 1.14.13.224
   NADPH + O2 + H+ + C21134 ⇌ H2O + NADP + C21135

40. R11136
   O2 + C21135 ⇌ H2O + CO2 + C21136

41. protoviolaceinate,NADH:O2 oxidoreductase, EC 1.14.13.224
   NADH + O2 + H+ + C21134 ⇌ H2O + NAD + C21135

42. protodeoxyviolaceinate,NADH:O2 oxidoreductase, EC 1.14.13.217
   NADH + O2 + H+ + C21131 ⇌ H2O + NAD + C21134

43. R11138
   dTDP-3-amino-2,3,6-trideoxy-D-threo-hexopyranos-4-ulose ⇌ C21137
   Note: Incomplete reaction

44. R11139
   C21137 ⇌ dTDP-3-amino-2,3,6-trideoxy-L-allose
   Note: Incomplete reaction

45. R12436, EC 6.3.2.-
   L-Tryptophan + L-Histidine ⇌ C22162
   Note: Incomplete reaction

46. R12437, EC 2.5.1.-
   DMAPP + C22162 ⇌ PPi + C22163

47. R12440, EC 1.-.-.-
   C22163 ⇌ C22165

48. R12439, EC 2.5.1.-
   DMAPP + C22164 ⇌ PPi + C22165

49. R12438, EC 1.-.-.-
   C22162 ⇌ C22164

Subsystem: Staurosporine biosynthesis